formate assimilation into 5,10-methylenetetrahydrofolate in Streptococcus constellatus subsp. constellatus
Subsystem of Generated by homology with MetaCyc database (JunGeng/Microbiota-D3), a genome-scale metabolic model of Streptococcus constellatus subsp. constellatus. It holds 3 reactions and 2 genes.

reaction | equation | compartment | EC | gene rule | PMID
formate--tetrahydrofolate ligase;formate:tetrahydrofolate ligase;formyltetrahydrofolate synthetase;formate:tetrahydropteroylpolyglutamate ligase;formate-tetrahydrofolate ligase | ATP + formate + H4PteGlun <=> ADP + FORMYL-THF-GLU-N + phosphate | system | 6.3.4.3 | I6J13_RS01335 [WP_006270538.1] | -
methenyl tetrahydrofolate cyclohydrolase;methenyltetrahydrofolate cyclohydrolase;5,10-methenyltetrahydrofolate 5-hydrolase (decyclizing);5,10-methenyl-tetrahydropteroyl-[gamma-Glu] 5-hydrolase (decyclizing) | 5-10-METHENYL-THF-GLU-N + H2O <=> FORMYL-THF-GLU-N + H+ | system | 3.5.4.9 | I6J13_RS04375 [WP_006269746.1] | -
NADP-dependent methylene tetrahydrofolate dehydrogenase;NADP+-dependent methylenetetrahydrofolate dehydrogenase;NADP-dependent methylenetetrahydrofolate dehydrogenase;5,10-methylenetetrahydrofolate:NADP+ oxidoreductase | (-)CH2H4folate + NADP+ <=> 5-10-METHENYL-THF-GLU-N + NADPH | system | 1.5.1.5 | I6J13_RS04375 [WP_006269746.1] | -

Genes: I6J13_RS01335, I6J13_RS04375